Transport of unknown mechanism in an organism or community that the file does not name
Subsystem of SRR9222239.asm1 (Gibbons-Lab/2021_microbiome_course_data), a genome-scale metabolic model of an organism or community that the file does not name. It holds 3 reactions.
The model file names no subsystems; reactions are grouped by the subsystem or pathway that their identifiers have in BiGG, VMH, KEGG or MetaCyc, so a group may be only a fragment of its pathway.

- Biotin [cytosol] ⇌ Biotin [extracellular space]. Release of biotin across the basolatral membrane, no gene assigned.
- 2,3-Dihydroxybenzoate [cytosol] + H+ [cytosol] → 2,3-dihydroxybenzoate [extracellular space]. DH23t, no gene assigned.
- Isobutanol [cytosol] → Isobutanol [extracellular space]. IBTOLt, no gene assigned.